Reactions with no subsystem in Lactiplantibacillus plantarum JDM1 (part 1 of 2)
Subsystem of Lactobacillus plantarum JDM1 (Tjmoutinho/Lactobacillus), a genome-scale metabolic model of Lactiplantibacillus plantarum JDM1. It holds 286 reactions and 251 genes.

- H2O + N-Acyl-L-aspartate <=> L-Aspartate + Carboxylic acid in the cytosol. N-Acyl-L-aspartate amidohydrolase (EC 3.5.1.15), encoded by 644042_._3_._peg_._2118.
- H2O + gly-asp-L <=> Glycine + L-Aspartate in the cytosol. aminopeptidase (EC 3.4.13.18), encoded by 644042_._3_._peg_._225 or 644042_._3_._peg_._1342.
- H2O + Gly-Phe <=> Glycine + L-Phenylalanine in the cytosol. Gly-Phe aminopeptidase (EC 3.4.11.2), encoded by 644042_._3_._peg_._225 or 644042_._3_._peg_._1342.
- H2O + L-alanylglycine <=> Glycine + L-Alanine in the cytosol. aminopeptidase (EC 3.4.13.18), encoded by 644042_._3_._peg_._225 or 644042_._3_._peg_._1342.
- H2O + Gly-Tyr <=> Glycine + L-Tyrosine in the cytosol. Gly-Try aminopeptidase (EC 3.4.11.2), encoded by 644042_._3_._peg_._225 or 644042_._3_._peg_._1342.
- H2O + Gly-Gln <=> Glycine + L-Glutamine in the cytosol. aminopeptidase (EC 3.4.13.18), encoded by 644042_._3_._peg_._225 or 644042_._3_._peg_._1342.
- H2O + Gly-Cys <=> Glycine + L-Cysteine in the cytosol. Gly-Cys aminopeptidase (EC 3.4.11.2), encoded by 644042_._3_._peg_._225 or 644042_._3_._peg_._1342.
- H2O + gly-glu-L <=> L-Glutamate + Glycine in the cytosol. methionyl aminopeptidase, encoded by 644042_._3_._peg_._225 or 644042_._3_._peg_._1342.
- ATP + L-Glutamate + 10-Formyltetrahydrofolate => ADP + Phosphate + H+ + 10-Formyl-THF-L-glutamate in the cytosol. 10-Formyltetrahydrofolate:L-glutamate ligase (ADP-forming) (EC 6.3.2.12, 6.3.2.17), encoded by (644042_._3_._peg_._1952 or 644042_._3_._peg_._2675) and (644042_._3_._peg_._1952 or 644042_._3_._peg_._2675).
- H2O + ala-L-glu-L <=> L-Glutamate + L-Alanine in the cytosol. methionyl aminopeptidase, encoded by 644042_._3_._peg_._225 or 644042_._3_._peg_._1342.
- 2-Oxoglutarate + 4-Hydroxy-L-glutamate <=> L-Glutamate + 4-Hydroxy-2-oxoglutarate in the cytosol. 4-Hydroxy-L-glutamate:2-oxoglutarate aminotransferase (EC 2.6.1.23), encoded by 644042_._3_._peg_._1080 or 644042_._3_._peg_._1177 or 644042_._3_._peg_._1179 or 644042_._3_._peg_._1463 or 644042_._3_._peg_._2170 or 644042_._3_._peg_._2171 or 644042_._3_._peg_._727.
- ATP + L-Glutamate + H+ <=> ADP + L-Glutamyl 1-phosphate in the cytosol. ATP:L-glutamate 1-phosphotransferase (EC 2.7.2.13), encoded by 644042_._3_._peg_._652.
- 41.2914 ATP + 0.00793966 NAD + 0.00793966 NADP + 0.00793966 CoA + 0.00793966 FAD + 0.00793966 Pyridoxal phosphate + 0.00793966 S-Adenosyl-L-methionine + 0.261005 L-Glutamate + 0.00793966 Heme + 0.00793966 Mn2+ + 0.409331 Glycine + 0.00793966 Zn2+ + 0.267561 L-Alanine + 0.0424026 GTP + 0.323695 L-Lysine + 0.148326 L-Aspartate + 0.00793966 GSH + 0.00793966 Sulfate + 0.193398 L-Arginine + 0.0261242 CTP + 0.261005 L-Glutamine + 0.216753 L-Serine + 0.00793966 TPP + 0.00793966 Cu2+ + 0.113498 L-Methionine + 0.0282247 UTP + 0.00793966 Ca2+ + 0.0544956 L-Tryptophan + 0.176189 L-Phenylalanine + 41.257 H+ + 0.11104 L-Tyrosine + 0.056954 L-Cysteine + 0.00793966 Tetrahydrofolate + 0.00793966 Cl- + 0.34746 L-Leucine + 0.0148618 dATP + 0.00793966 Putrescine + 0.0819482 L-Histidine + 0.161028 L-Proline + 0.148326 L-Asparagine + 0.00793966 Co2+ + 0.307716 L-Valine + 0.186842 L-Threonine + 0.00793966 Calomide + 0.00793966 10-Formyltetrahydrofolate + 0.00793966 K+ + 0.00793966 Riboflavin + 0.0120131 dGTP + 0.00793966 Mg + 0.00793966 Spermidine + 0.270429 L-Isoleucine + 0.00793966 5-Methyltetrahydrofolate + 0.0120131 dCTP + 0.0148618 TTP + 0.00793966 Siroheme + 0.00180606 Bactoprenyl diphosphate + 0.00793966 Fe2+ + 0.00793966 fe3 + 0.00180606 tcam + 0.00793966 ACP + 0.00793966 2-Demethylmenaquinone 8 + 0.00793966 Menaquinone 8 + 0.00858713 phosphatidylethanolamine dioctadecanoyl + 0.00858713 Phosphatidylglycerol dioctadecanoyl + 0.00793966 Ubiquinone-8 + 0.00180606 Peptidoglycan polymer (n subunits) + 0.00180606 glycerol teichoic acid (n=45), linked, unsubstituted + 0.00180606 glycerol teichoic acid (n=45), linked, D-ala substituted + 0.00180606 glycerol teichoic acid (n=45), linked, glucose substituted + 0.00858713 Diisoheptadecanoylphosphatidylethanolamine + 0.00858713 Dianteisoheptadecanoylphosphatidylethanolamine + 0.00858713 Diisoheptadecanoylphosphatidylglycerol + 0.00858713 Dianteisoheptadecanoylphosphatidylglycerol + 0.00180606 Stearoyllipoteichoic acid (n=24), linked, unsubstituted + 0.00180606 Isoheptadecanoyllipoteichoic acid (n=24), linked, unsubstituted + 0.00180606 Anteisoheptadecanoyllipoteichoic acid (n=24), linked, unsubstituted + 0.00180606 Stearoyllipoteichoic acid (n=24), linked, glucose substituted + 0.00180606 Isoheptadecanoyllipoteichoic acid (n=24), linked, glucose substituted + 0.00180606 Anteisoheptadecanoyllipoteichoic acid (n=24), linked, glucose substituted + 0.00180606 Stearoyllipoteichoic acid (n=24), linked, N-acetyl-D-glucosamine + 0.00180606 Isoheptadecanoyllipoteichoic acid (n=24), linked, N-acetyl-D-glucosamine + 0.00180606 Anteisoheptadecanoyllipoteichoic acid (n=24), linked, N-acetyl-D-glucosamine + 0.00180606 Stearoyllipoteichoic acid (n=24), linked, D-alanine substituted + 0.00180606 Isoheptadecanoyllipoteichoic acid (n=24), linked, D-alanine substituted + 0.00180606 Anteisoheptadecanoyllipoteichoic acid (n=24), linked, D-alanine substituted + 0.00858713 Stearoylcardiolipin (B. subtilis) + 0.00858713 Isoheptadecanoylcardiolipin (B. subtilis) + 0.00858713 Anteisoheptadecanoylcardiolipin (B. subtilis) + Protein biosynthesis + DNA replication + RNA transcription => 45.354 H2O + 41.257 ADP + 41.2491 Phosphate + 0.184896 PPi + 0.00793966 Dimethylbenzimidazole + 0.00793966 Cobinamide + Biomass + 0.00793966 apo-ACP + 0.00722423 Peptidoglycan polymer (n-1 subunits) in the cytosol. GramPositiveBiomass auto biomass, no gene assigned.
- Prenol-45n teichoic acid-glucose substituted + Peptidoglycan polymer (n-1 subunits) <=> H+ + Undecaprenylphosphate + glycerol teichoic acid (n=45), linked, glucose substituted in the cytosol. Teichoic acid (glucose substituted) export (EC 3.6.3.40), encoded by 644042_._3_._peg_._304 and 644042_._3_._peg_._305.
- Prenol-45n teichoic acid + Peptidoglycan polymer (n-1 subunits) <=> H+ + Undecaprenylphosphate + glycerol teichoic acid (n=45), linked, unsubstituted in the cytosol. Teichoic acid (unsubstituted) export (EC 3.6.3.40), encoded by 644042_._3_._peg_._304 and 644042_._3_._peg_._305.
- Prenol-45n teichoic acid-alanine substituted + Peptidoglycan polymer (n-1 subunits) <=> H+ + Undecaprenylphosphate + glycerol teichoic acid (n=45), linked, D-ala substituted in the cytosol. Teichoic acid (D-alanine substituted) export (EC 3.6.3.40), encoded by 644042_._3_._peg_._304 and 644042_._3_._peg_._305.
- Undecaprenyl-diphospho-N-acetylmuramoyl--N-acetylglucosamine-L-ala-D-glu-meso-2-6-diaminopimeloyl-D-ala-D-ala + Peptidoglycan polymer (n-1 subunits) <=> Bactoprenyl diphosphate + Peptidoglycan polymer (n subunits) in the cytosol. Peptidoglycan subunit synthesis, encoded by 644042_._3_._peg_._1182 or 644042_._3_._peg_._1474.
- H2O + ala-L-Thr-L <=> L-Alanine + L-Threonine in the cytosol. methionyl aminopeptidase, encoded by 644042_._3_._peg_._225 or 644042_._3_._peg_._1342.
- H2O + Ala-Gln <=> L-Alanine + L-Glutamine in the cytosol. aminopeptidase (EC 3.4.13.18), encoded by 644042_._3_._peg_._225 or 644042_._3_._peg_._1342.
- H2O + ala-L-asp-L <=> L-Alanine + L-Aspartate in the cytosol. aminopeptidase (EC 3.4.13.18), encoded by 644042_._3_._peg_._225 or 644042_._3_._peg_._1342.
- H2O + Ala-His <=> L-Alanine + L-Histidine in the cytosol. aminopeptidase (EC 3.4.13.18), encoded by 644042_._3_._peg_._225 or 644042_._3_._peg_._1342.
- H2O + H+ + met-L-ala-L <=> L-Alanine + L-Methionine in the cytosol. methionyl aminopeptidase, encoded by 644042_._3_._peg_._225 or 644042_._3_._peg_._1342.
- H2O + Gly-Met <=> Glycine + L-Methionine in the cytosol. aminopeptidase (EC 3.4.13.18), encoded by 644042_._3_._peg_._225 or 644042_._3_._peg_._1342.
- H2O + Gly-Leu <=> Glycine + L-Leucine in the cytosol. Gly-Leu aminopeptidase (EC 3.4.11.2), encoded by 644042_._3_._peg_._225 or 644042_._3_._peg_._1342.
- H2O + Glycodeoxycholate <=> Glycine + Deoxycholate in the cytosol. Glycodeoxycholate amidohydrolase (EC 3.5.1.24), encoded by 644042_._3_._peg_._1677.
- H2O + gly-asn-L <=> Glycine + L-Asparagine in the cytosol. methionyl aminopeptidase, encoded by 644042_._3_._peg_._225 or 644042_._3_._peg_._1342.
- H2O + Taurodeoxycholate <=> Taurine + Deoxycholate in the cytosol. Taurodeoxycholate amidohydrolase (EC 3.5.1.24), encoded by 644042_._3_._peg_._1677.
- H2O + 2 NAD + L-Histidinol <=> 2 NADH + 3 H+ + L-Histidine in the cytosol. L-Histidinol:NAD+ oxidoreductase (EC 1.1.1.23), encoded by 644042_._3_._peg_._2076.
- ATP + L-Tyrosine + L-Cysteine + 1-deoxy-D-xylulose5-phosphate => H2O + CO2 + PPi + AMP + L-Alanine + 2 H+ + 4-Methyl-5--2-phosphoethyl-thiazole + 4-Hydroxy-benzylalcohol in the cytosol. thiazole phosphate synthesis, encoded by 644042_._3_._peg_._1834.
- Succinate + H+ + Cystathionine <=> L-Cysteine + O-Succinyl-L-homoserine in the cytosol. O-Succinyl-L-homoserine succinate-lyase (adding cysteine) (EC 2.5.1.48), encoded by 644042_._3_._peg_._2132.
- H2O + O-Acylcarnitine <=> Carboxylic acid + H+ + Carnitine in the cytosol. O-Acylcarnitine acylhydrolase (EC 3.1.1.28), encoded by 644042_._3_._peg_._1865.
- H2O + Amide <=> NH3 + Carboxylic acid in the cytosol. rxn07056 (EC 3.5.1.1, 3.5.1.12, 3.5.1.19), encoded by 644042_._3_._peg_._2085 or 644042_._3_._peg_._2724 or 644042_._3_._peg_._2850 or 644042_._3_._peg_._72.
- 24 UDP-glucose + Palmitoyllipoteichoic acid (n=24), linked, unsubstituted <=> 24 UDP + Palmitoyllipoteichoic acid (n=24), linked, glucose substituted in the cytosol. palmitoyl-lipoteichoic acid synthesis (n=24), linked, glucose substituted (EC 2.4.1.52), encoded by 644042_._3_._peg_._1096 or 644042_._3_._peg_._1103 or 644042_._3_._peg_._1104 or 644042_._3_._peg_._1105 or 644042_._3_._peg_._1106.
- CoA + Myristoyl-ACP <=> Myristoyl-CoA + ACP in the cytosol. [Acyl-carrier-protein] acetyltransferase, encoded by 644042_._3_._peg_._1411.
- CoA + H+ + Octodecanoyl-ACP <=> strcoa + ACP in the cytosol. stearyl-ACP:[acyl-carrier-protein] transferase (EC 2.3.1.3), encoded by 644042_._3_._peg_._1411.
- CoA + 2 H+ + 13-methyl-tetra-decanoyl-ACP <=> fa3coa + ACP in the cytosol. 13-methyl-tetra-decanoyl-ACP:[acyl-carrier-protein] transferase (EC 2.3.1.0), encoded by 644042_._3_._peg_._1411.
- 2-Methylbutyryl-CoA + ACP <=> CoA + H+ + 2-methylbutyryl-ACP in the cytosol. 2-methylbutanoyl-CoA:[acyl-carrier-protein] transferase (EC 2.3.1.0), encoded by 644042_._3_._peg_._1411.
- Malonyl-acyl-carrierprotein- + 2-methylbutyryl-ACP => CO2 + ACP + 4-methyl-3-oxo-hexanoyl-ACP in the cytosol. 4-methyl-3-oxo-hexanoyl-ACP:malonyl-[acyl-carrier-protein] C-acyltransferase (decarboxylating) (EC 2.3.1.0), encoded by (644042_._3_._peg_._1409 or 644042_._3_._peg_._524) and 644042_._3_._peg_._1413.
- Isobutyryl-CoA + ACP <=> CoA + H+ + isobutyryl-ACP in the cytosol. 2-methylpropionyl-CoA:[acyl-carrier-protein] transferase (EC 2.3.1.0), encoded by 644042_._3_._peg_._1411.
- Malonyl-acyl-carrierprotein- + isobutyryl-ACP => CO2 + ACP + 4-methyl-3-oxo-pentanoyl-ACP in the cytosol. 2-methylpropionyl-ACP:malonyl-[acyl-carrier-protein] C-acyltransferase (decarboxylating) (EC 2.3.1.0), encoded by (644042_._3_._peg_._1409 or 644042_._3_._peg_._524) and 644042_._3_._peg_._1413.
- CoA + 2 H+ + 14-methyl-hexa-decanoyl-ACP <=> fa12coa + ACP in the cytosol. 14-methyl-hexa-decanoyl-ACP:[acyl-carrier-protein] transferase (EC 2.3.1.0), encoded by 644042_._3_._peg_._1411.
- fa12coa + 1-anteisoheptadecanoyl-sn-glycerol 3-phosphate => CoA + H+ + 1,2-dianteisoheptadecanoyl-sn-glycerol 3-phosphate in the cytosol. anteisoheptadecanoyl-1-acylglycerol-3-phosphate O-acyltransferase (EC 2.3.1.51), no gene assigned.
- CTP + 1,2-dianteisoheptadecanoyl-sn-glycerol 3-phosphate <=> PPi + H+ + CDP-1,2-dianteisoheptadecanoylglycerol in the cytosol. anteisoheptadecanoyl-phosphatidate cytidylyltransferase (EC 2.7.7.41), encoded by 644042_._3_._peg_._1719.
- Glycerol-3-phosphate + CDP-1,2-dianteisoheptadecanoylglycerol <=> CMP + Dianteisoheptadecanoylphosphatidylglycerophosphate in the cytosol. anteisoheptadecanoyl-CDPdiacylglycerol:sn-glycerol-3-phosphate 3-phosphatidyltransferase (EC 2.7.8.5), encoded by 644042_._3_._peg_._1937.
- H2O + Dianteisoheptadecanoylphosphatidylglycerophosphate => Phosphate + H+ + Dianteisoheptadecanoylphosphatidylglycerol in the cytosol. anteisoheptadecanoyl-Phosphatidylglycerophosphate phosphohydrolase (EC 3.1.3.27), no gene assigned.
- 2 Dianteisoheptadecanoylphosphatidylglycerol => Glycerol + Anteisoheptadecanoylcardiolipin (B. subtilis) in the cytosol. anteisoheptadecanoyl-cardiolipin synthase, no gene assigned.
- H2O + Glycerophosphoglycerol <=> H+ + Glycerol-3-phosphate + Glycerol in the cytosol. Glycerophosphodiester phosphodiesterase (Glycerophosphoglycerol) (EC 3.1.4.46), encoded by 644042_._3_._peg_._1121 or 644042_._3_._peg_._1327 or 644042_._3_._peg_._2092.
- Glycerol-3-phosphate + CDP-1,2-diisopentadecanoylglycerol <=> CMP + Diisopentadecanoylphosphatidylglycerophosphate in the cytosol. isopentadecanoyl-CDPdiacylglycerol:sn-glycerol-3-phosphate 3-phosphatidyltransferase (EC 2.7.8.5), encoded by 644042_._3_._peg_._1937.
- Glycerol-3-phosphate + CDP-1,2-dianteisopentadecanoylglycerol <=> CMP + Dianteisopentadecanoylphosphatidylglycerophosphate in the cytosol. anteisopentadecanoyl-CDPdiacylglycerol:sn-glycerol-3-phosphate 3-phosphatidyltransferase (EC 2.7.8.5), encoded by 644042_._3_._peg_._1937.
- Glycerol-3-phosphate + CDP-1,2-dihexadecanoylglycerol <=> CMP + Phosphatidylglycerophosphate dihexadecanoyl in the cytosol. Phosphatidylglycerol synthase (n-C16:0) (EC 2.7.8.5), encoded by 644042_._3_._peg_._1937.
- Glycerol-3-phosphate + CDP-1,2-dioctadec-11-enoylglycerol <=> CMP + Phosphatidylglycerophosphate dioctadec-11-enoyl in the cytosol. Phosphatidylglycerol synthase (n-C18:1) (EC 2.7.8.5), encoded by 644042_._3_._peg_._1937.
- Glycerol-3-phosphate + CDP-1,2-diisohexadecanoylglycerol <=> CMP + Diisohexadecanoylphosphatidylglycerophosphate in the cytosol. isohexadecanoyl-CDPdiacylglycerol:sn-glycerol-3-phosphate 3-phosphatidyltransferase (EC 2.7.8.5), encoded by 644042_._3_._peg_._1937.
- Glycerol-3-phosphate + CDP-1,2-dioctadecanoylglycerol <=> CMP + Phosphatidylglycerophosphate dioctadecanoyl in the cytosol. Phosphatidylglycerol synthase (n-C18:0) (EC 2.7.8.5), encoded by 644042_._3_._peg_._1937.
- Glycerol-3-phosphate + CDP-1,2-ditetradec-7-enoylglycerol <=> CMP + Phosphatidylglycerophosphate ditetradec-7-enoyl in the cytosol. Phosphatidylglycerol synthase (n-C14:1) (EC 2.7.8.5), encoded by 644042_._3_._peg_._1937.
- Glycerol-3-phosphate + CDP-1,2-ditetradecanoylglycerol <=> CMP + Phosphatidylglycerophosphate ditetradecanoyl in the cytosol. Phosphatidylglycerol synthase (n-C14:0) (EC 2.7.8.5), encoded by 644042_._3_._peg_._1937.
- Glycerol-3-phosphate + CDP-1,2-diisoheptadecanoylglycerol <=> CMP + Diisoheptadecanoylphosphatidylglycerophosphate in the cytosol. isoheptadecanoyl-CDPdiacylglycerol:sn-glycerol-3-phosphate 3-phosphatidyltransferase (EC 2.7.8.5), encoded by 644042_._3_._peg_._1937.
- H2O + Diisoheptadecanoylphosphatidylglycerophosphate => Phosphate + H+ + Diisoheptadecanoylphosphatidylglycerol in the cytosol. isoheptadecanoyl-Phosphatidylglycerophosphate phosphohydrolase (EC 3.1.3.27), no gene assigned.
- 2 Diisoheptadecanoylphosphatidylglycerol => Glycerol + Isoheptadecanoylcardiolipin (B. subtilis) in the cytosol. isoheptadecanoyl-cardiolipin synthase, no gene assigned.
- Glycerol-3-phosphate + CDP-1,2-diisotetradecanoylglycerol <=> CMP + Diisotetradecanoylphosphatidylglycerophosphate in the cytosol. isotetradecanoyl-CDPdiacylglycerol:sn-glycerol-3-phosphate 3-phosphatidyltransferase (EC 2.7.8.5), encoded by 644042_._3_._peg_._1937.
- Glycerol-3-phosphate + CDP-1,2-didodecanoylglycerol <=> CMP + Phosphatidylglycerophosphate didodecanoyl in the cytosol. Phosphatidylglycerol synthase (n-C12:0) (EC 2.7.8.5), encoded by 644042_._3_._peg_._1937.
- Glycerol-3-phosphate + CDP-1,2-dihexadec-9-enoylglycerol <=> CMP + Phosphatidylglycerophosphate dihexadec-9-enoyl in the cytosol. Phosphatidylglycerol synthase (n-C16:1) (EC 2.7.8.5), encoded by 644042_._3_._peg_._1937.
- Glycerol-3-phosphate + fa11coa => CoA + 1-isoheptadecanoyl-sn-glycerol 3-phosphate in the cytosol. isoheptadecanoyl-glycerol-3-phosphate O-acyltransferase (EC 2.3.1.15), no gene assigned.
- fa11coa + 1-isoheptadecanoyl-sn-glycerol 3-phosphate => CoA + H+ + 1,2-diisoheptadecanoyl-sn-glycerol 3-phosphate in the cytosol. isoheptadecanoyl-1-acylglycerol-3-phosphate O-acyltransferase (EC 2.3.1.51), no gene assigned.
- CTP + 1,2-diisoheptadecanoyl-sn-glycerol 3-phosphate <=> PPi + H+ + CDP-1,2-diisoheptadecanoylglycerol in the cytosol. isoheptadecanoyl-phosphatidate cytidylyltransferase (EC 2.7.7.41), encoded by 644042_._3_._peg_._1719.
- L-Serine + CDP-1,2-diisoheptadecanoylglycerol => CMP + 2 H+ + Diisoheptadecanoylphosphatidylserine in the cytosol. isoheptadecanoyl-CDPdiacylglycerol-serine O-phosphatidyltransferase (EC 2.7.8.8), no gene assigned.
- 2 H+ + Diisoheptadecanoylphosphatidylserine => CO2 + Diisoheptadecanoylphosphatidylethanolamine in the cytosol. isoheptadecanoyl-phosphatidylserine decarboxylase (EC 4.1.1.65), no gene assigned.
- ADP + 1,2-diisoheptadecanoyl-sn-glycerol 3-phosphate => ATP + 1,2-Diisoheptadecanoyl-sn-glycerol in the cytosol. isoheptadecanoyl-Diacylglycerol kinase (EC 2.7.1.107), no gene assigned.
- UDP-glucose + 1,2-Diisoheptadecanoyl-sn-glycerol => UDP + Monoglucosyl-1,2 diisoheptadecanoylglycerol in the cytosol. isoheptadecanoyl-UDP-glucosyltransferase (monoglucosyl), no gene assigned.
- UDP-glucose + Monoglucosyl-1,2 diisoheptadecanoylglycerol => UDP + Diglucosyl-1,2 diisoheptadecanoylglycerol in the cytosol. isoheptadecanoyl-UDP-glucosyltransferase (diglucosyl), no gene assigned.
- 24 CDPglycerol + Diglucosyl-1,2 diisoheptadecanoylglycerol => 24 CMP + 24 H+ + Isoheptadecanoyllipoteichoic acid (n=24), linked, unsubstituted in the cytosol. isoheptadecanoyl-lipoteichoic acid synthesis (n=24), linked, unsubstituted (EC 2.7.8.12), no gene assigned.
- 24 UDP-glucose + Isoheptadecanoyllipoteichoic acid (n=24), linked, unsubstituted <=> 24 UDP + Isoheptadecanoyllipoteichoic acid (n=24), linked, glucose substituted in the cytosol. isoheptadecanoyl-lipoteichoic acid synthesis (n=24), linked, glucose substituted (EC 2.4.1.52), encoded by 644042_._3_._peg_._1096 or 644042_._3_._peg_._1103 or 644042_._3_._peg_._1104 or 644042_._3_._peg_._1105 or 644042_._3_._peg_._1106.
- 24 ATP + 24 D-Alanine + Isoheptadecanoyllipoteichoic acid (n=24), linked, unsubstituted => 24 PPi + 24 AMP + 48 H+ + Isoheptadecanoyllipoteichoic acid (n=24), linked, D-alanine substituted in the cytosol. isoheptadecanoyl-lipoteichoic acid synthesis (n=24), unlinked, D-alanine substituted, encoded by 644042_._3_._peg_._1689.
- 24 UDP-N-acetylglucosamine + Isoheptadecanoyllipoteichoic acid (n=24), linked, unsubstituted => 24 UDP + Isoheptadecanoyllipoteichoic acid (n=24), linked, N-acetyl-D-glucosamine in the cytosol. isoheptadecanoyl-lipoteichoic acid synthesis (n=24), linked, N-acetylglucosamine substituted (EC 2.7.8.-), no gene assigned.
- Glycerol-3-phosphate + fa12coa => CoA + 1-anteisoheptadecanoyl-sn-glycerol 3-phosphate in the cytosol. anteisoheptadecanoyl-glycerol-3-phosphate O-acyltransferase (EC 2.3.1.15), no gene assigned.
- 2 H+ + Glycerol-3-phosphate + ocdca => H2O + 2-octadecanoyl-sn-glycerol 3-phosphate in the cytosol. Lysophospholipase L2 (2-acylglycerophosphotidate, n-C18:0) (EC 3.1.1.5), no gene assigned.
- H+ + ocdca + 2-octadecanoyl-sn-glycerol 3-phosphate => H2O + 1,2-dioctadecanoyl-sn-glycerol 3-phosphate in the cytosol. Phospholipase A1 (phosphatidate, n-C18:0) (periplasm) (EC 3.1.1.32), no gene assigned.
- CTP + 1,2-dioctadecanoyl-sn-glycerol 3-phosphate <=> PPi + H+ + CDP-1,2-dioctadecanoylglycerol in the cytosol. CDP-diacylglycerol synthetase (n-C18:0) (EC 2.7.7.41), encoded by 644042_._3_._peg_._1719.
- ADP + 1,2-dioctadecanoyl-sn-glycerol 3-phosphate => ATP + 1,2-Diacyl-sn-glycerol dioctadecanoyl in the cytosol. diacylglycerol kinase (n-C18:0) (EC 2.7.1.107), no gene assigned.
- UDP-glucose + 1,2-Diacyl-sn-glycerol dioctadecanoyl => UDP + Monoglucosyl-1,2 distearoylglycerol in the cytosol. stearoyl-UDP-glucosyltransferase (monoglucosyl), no gene assigned.
- UDP-glucose + Monoglucosyl-1,2 distearoylglycerol => UDP + Diglucosyl-1,2 distearoylglycerol in the cytosol. stearoyl-UDP-glucosyltransferase (diglucosyl), no gene assigned.
- 24 CDPglycerol + Diglucosyl-1,2 distearoylglycerol => 24 CMP + 24 H+ + Stearoyllipoteichoic acid (n=24), linked, unsubstituted in the cytosol. stearoyl-lipoteichoic acid synthesis (n=24), linked, unsubstituted (EC 2.7.8.12), no gene assigned.
- 24 UDP-glucose + Stearoyllipoteichoic acid (n=24), linked, unsubstituted <=> 24 UDP + Stearoyllipoteichoic acid (n=24), linked, glucose substituted in the cytosol. stearoyl-lipoteichoic acid synthesis (n=24), linked, glucose substituted (EC 2.4.1.52), encoded by 644042_._3_._peg_._1096 or 644042_._3_._peg_._1103 or 644042_._3_._peg_._1104 or 644042_._3_._peg_._1105 or 644042_._3_._peg_._1106.
- 24 ATP + 24 D-Alanine + Stearoyllipoteichoic acid (n=24), linked, unsubstituted => 24 PPi + 24 AMP + 48 H+ + Stearoyllipoteichoic acid (n=24), linked, D-alanine substituted in the cytosol. stearoyl-lipoteichoic acid synthesis (n=24), unlinked, D-alanine substituted, encoded by 644042_._3_._peg_._1689.
- 24 UDP-N-acetylglucosamine + Stearoyllipoteichoic acid (n=24), linked, unsubstituted => 24 UDP + Stearoyllipoteichoic acid (n=24), linked, N-acetyl-D-glucosamine in the cytosol. stearoyl-lipoteichoic acid synthesis (n=24), linked, N-acetylglucosamine substituted (EC 2.7.8.-), no gene assigned.
- L-Serine + CDP-1,2-dianteisoheptadecanoylglycerol => CMP + 2 H+ + Dianteisoheptadecanoylphosphatidylserine in the cytosol. anteisoheptadecanoyl-CDPdiacylglycerol-serine O-phosphatidyltransferase (EC 2.7.8.8), no gene assigned.
- 2 H+ + Dianteisoheptadecanoylphosphatidylserine => CO2 + Dianteisoheptadecanoylphosphatidylethanolamine in the cytosol. anteisoheptadecanoyl-phosphatidylserine decarboxylase (EC 4.1.1.65), no gene assigned.
- ADP + 1,2-dianteisoheptadecanoyl-sn-glycerol 3-phosphate => ATP + 1,2-Dianteisoheptadecanoyl-sn-glycerol in the cytosol. anteisoheptadecanoyl-Diacylglycerol kinase (EC 2.7.1.107), no gene assigned.
- UDP-glucose + 1,2-Dianteisoheptadecanoyl-sn-glycerol => UDP + Monoglucosyl-1,2 dianteisoheptadecanoylglycerol in the cytosol. anteisoheptadecanoyl-UDP-glucosyltransferase (monoglucosyl), no gene assigned.
- UDP-glucose + Monoglucosyl-1,2 dianteisoheptadecanoylglycerol => UDP + Diglucosyl-1,2 dianteisoheptadecanoylglycerol in the cytosol. anteisoheptadecanoyl-UDP-glucosyltransferase (diglucosyl), no gene assigned.
- 24 CDPglycerol + Diglucosyl-1,2 dianteisoheptadecanoylglycerol => 24 CMP + 24 H+ + Anteisoheptadecanoyllipoteichoic acid (n=24), linked, unsubstituted in the cytosol. anteisoheptadecanoyl-lipoteichoic acid synthesis (n=24), linked, unsubstituted (EC 2.7.8.12), no gene assigned.
- 24 UDP-glucose + Anteisoheptadecanoyllipoteichoic acid (n=24), linked, unsubstituted <=> 24 UDP + Anteisoheptadecanoyllipoteichoic acid (n=24), linked, glucose substituted in the cytosol. anteisoheptadecanoyl-lipoteichoic acid synthesis (n=24), linked, glucose substituted (EC 2.4.1.52), encoded by 644042_._3_._peg_._1096 or 644042_._3_._peg_._1103 or 644042_._3_._peg_._1104 or 644042_._3_._peg_._1105 or 644042_._3_._peg_._1106.
- 24 ATP + 24 D-Alanine + Anteisoheptadecanoyllipoteichoic acid (n=24), linked, unsubstituted => 24 PPi + 24 AMP + 48 H+ + Anteisoheptadecanoyllipoteichoic acid (n=24), linked, D-alanine substituted in the cytosol. anteisoheptadecanoyl-lipoteichoic acid synthesis (n=24), unlinked, D-alanine substituted, encoded by 644042_._3_._peg_._1689.
- 24 UDP-N-acetylglucosamine + Anteisoheptadecanoyllipoteichoic acid (n=24), linked, unsubstituted => 24 UDP + Anteisoheptadecanoyllipoteichoic acid (n=24), linked, N-acetyl-D-glucosamine in the cytosol. anteisoheptadecanoyl-lipoteichoic acid synthesis (n=24), linked, N-acetylglucosamine substituted (EC 2.7.8.-), no gene assigned.
- CoA + 2 H+ + 12-methyl-tetra-decanoyl-ACP <=> fa4coa + ACP in the cytosol. 12-methyl-tetra-decanoyl-ACP:[acyl-carrier-protein] transferase (EC 2.3.1.0), encoded by 644042_._3_._peg_._1411.
- CoA + 2 H+ + 12-methyl-tridecanoyl-ACP <=> fa1coa + ACP in the cytosol. 12-methyl-tridecanoyl-ACP:[acyl-carrier-protein] transferase (EC 2.3.1.0), encoded by 644042_._3_._peg_._1411.
- CoA + 2 H+ + 15-methyl-hexa-decanoyl-ACP <=> fa11coa + ACP in the cytosol. 15-methyl-hexa-decanoyl-ACP:[acyl-carrier-protein] transferase (EC 2.3.1.0), encoded by 644042_._3_._peg_._1411.
- CoA + 2 H+ + 14-methyl-pentadecanoyl-ACP <=> fa6coa + ACP in the cytosol. 14-methyl-pentadecanoyl-ACP:[acyl-carrier-protein] transferase (EC 2.3.1.0), encoded by 644042_._3_._peg_._1411.
- Isovaleryl-CoA + ACP <=> CoA + H+ + isovaleryl-ACP in the cytosol. 3-methylbutanoyl-CoA:[acyl-carrier-protein] transferase (EC 2.3.1.0), encoded by 644042_._3_._peg_._1411.
- Malonyl-acyl-carrierprotein- + isovaleryl-ACP => CO2 + ACP + 5-methyl-3-oxo-hexanoyl-ACP in the cytosol. 3-methylbutanoyl-ACP:malonyl-[acyl-carrier-protein] C-acyltransferase (decarboxylating) (EC 2.3.1.0), encoded by (644042_._3_._peg_._1409 or 644042_._3_._peg_._524) and 644042_._3_._peg_._1413.
- NADPH + H+ + 5-methyl-3-oxo-hexanoyl-ACP => NADP + 5-methyl-3-hydroxy-hexanoyl-ACP in the cytosol. 5-methyl-3-oxo-hexanoyl-ACP:NADP+ oxidoreductase (EC 1.1.1.0), no gene assigned.
- 5-methyl-3-hydroxy-hexanoyl-ACP => H2O + 5-methyl-trans-hex-2-enoyl-ACP in the cytosol. 5-methyl-3-hydroxy-hexanoyl-ACP hydro-lyase (EC 4.2.1.0), no gene assigned.
- NADH + H+ + 5-methyl-trans-hex-2-enoyl-ACP => NAD + 5-methyl-hexanoyl-ACP in the cytosol. 5-methyl-trans-hex-2-enoyl-ACP:NAD+ oxidoreductase (A-specific) (EC 1.3.1.0), encoded by 644042_._3_._peg_._1419.
- Malonyl-acyl-carrierprotein- + 5-methyl-hexanoyl-ACP => CO2 + ACP + 7-methyl-3-oxo-octanoyl-ACP in the cytosol. 5-methyl-hexanoyl-ACP:malonyl-[acyl-carrier-protein] C-acyltransferase (decarboxylating) (EC 2.3.1.0), encoded by (644042_._3_._peg_._1409 or 644042_._3_._peg_._524) and 644042_._3_._peg_._1413.
- NADPH + H+ + 7-methyl-3-oxo-octanoyl-ACP => NADP + 7-methyl-3-hydroxy-octanoyl-ACP in the cytosol. 7-methyl-3-oxo-octanoyl-ACP:NADP+ oxidoreductase (EC 1.1.1.0), no gene assigned.
- 7-methyl-3-hydroxy-octanoyl-ACP => H2O + 7-methyl-trans-oct-2-enoyl-ACP in the cytosol. 7-methyl-3-hydroxy-octanoyl-ACP hydro-lyase (EC 4.2.1.0), no gene assigned.
- NADH + H+ + 7-methyl-trans-oct-2-enoyl-ACP => NAD + 7-methyl-octanoyl-ACP in the cytosol. 7-methyl-trans-oct-2-enoyl-ACP:NAD+ oxidoreductase (A-specific) (EC 1.3.1.0), encoded by 644042_._3_._peg_._1419.
- Malonyl-acyl-carrierprotein- + 7-methyl-octanoyl-ACP => CO2 + ACP + 9-methyl-3-oxo-decanoyl-ACP in the cytosol. 7-methyl-octanoyl-ACP:malonyl-[acyl-carrier-protein] C-acyltransferase (decarboxylating) (EC 2.3.1.0), encoded by (644042_._3_._peg_._1409 or 644042_._3_._peg_._524) and 644042_._3_._peg_._1413.
- NADPH + H+ + 9-methyl-3-oxo-decanoyl-ACP => NADP + 9-methyl-3-hydroxy-decanoyl-ACP in the cytosol. 9-methyl-3-oxo-decanoyl-ACP:NADP+ oxidoreductase (EC 1.1.1.0), no gene assigned.
- 9-methyl-3-hydroxy-decanoyl-ACP => H2O + 9-methyl-trans-dec-2-enoyl-ACP in the cytosol. 9-methyl-3-hydroxy-decanoyl-ACP hydro-lyase (EC 4.2.1.0), no gene assigned.
- NADH + H+ + 9-methyl-trans-dec-2-enoyl-ACP => NAD + 9-methyl-decanoyl-ACP in the cytosol. 9-methyl-trans-dec-2-enoyl-ACP:NAD+ oxidoreductase (A-specific) (EC 1.3.1.0), encoded by 644042_._3_._peg_._1419.
- Malonyl-acyl-carrierprotein- + 9-methyl-decanoyl-ACP => CO2 + ACP + 11-methyl-3-oxo-dodecanoyl-ACP in the cytosol. 9-methyl-decanoyl-ACP:malonyl-[acyl-carrier-protein] C-acyltransferase (decarboxylating) (EC 2.3.1.0), encoded by (644042_._3_._peg_._1409 or 644042_._3_._peg_._524) and 644042_._3_._peg_._1413.
- NADPH + H+ + 11-methyl-3-oxo-dodecanoyl-ACP => NADP + 11-methyl-3-hydroxy-dodecanoyl-ACP in the cytosol. 11-methyl-3-oxo-dodecanoyl-ACP:NADP+ oxidoreductase (EC 1.1.1.0), no gene assigned.
- 11-methyl-3-hydroxy-dodecanoyl-ACP => H2O + 11-methyl-trans-dodec-2-enoyl-ACP in the cytosol. 11-methyl-3-hydroxy-dodecanoyl-ACP hydro-lyase (EC 4.2.1.0), no gene assigned.
- NADH + H+ + 11-methyl-trans-dodec-2-enoyl-ACP => NAD + 11-methyl-dodecanoyl-ACP in the cytosol. 11-methyl-trans-dodec-2-enoyl-ACP:NAD+ oxidoreductase (A-specific) (EC 1.3.1.0), encoded by 644042_._3_._peg_._1419.
- Malonyl-acyl-carrierprotein- + 11-methyl-dodecanoyl-ACP => CO2 + ACP + 13-methyl-3-oxo-tetra-decanoyl-ACP in the cytosol. 11-methyl-dodecanoyl-ACP:malonyl-[acyl-carrier-protein] C-acyltransferase (decarboxylating) (EC 2.3.1.0), encoded by (644042_._3_._peg_._1409 or 644042_._3_._peg_._524) and 644042_._3_._peg_._1413.
- NADPH + H+ + 13-methyl-3-oxo-tetra-decanoyl-ACP => NADP + 13-methyl-3-hydroxy-tetra-decanoyl-ACP in the cytosol. 13-methyl-3-oxo-tetra-decanoyl-ACP:NADP+ oxidoreductase (EC 1.1.1.0), no gene assigned.
- 13-methyl-3-hydroxy-tetra-decanoyl-ACP => H2O + 13-methyl-trans-tetra-dec-2-enoyl-ACP in the cytosol. 13-methyl-3-hydroxy-tetra-decanoyl-ACP hydro-lyase (EC 4.2.1.0), no gene assigned.
- NADH + H+ + 13-methyl-trans-tetra-dec-2-enoyl-ACP => NAD + 13-methyl-tetra-decanoyl-ACP in the cytosol. 13-methyl-trans-tetra-dec-2-enoyl-ACP:NAD+ oxidoreductase (A-specific) (EC 1.3.1.0), encoded by 644042_._3_._peg_._1419.
- Malonyl-acyl-carrierprotein- + 13-methyl-tetra-decanoyl-ACP => CO2 + ACP + 15-methyl-3-oxo-hexa-decanoyl-ACP in the cytosol. 13-methyl-tetra-decanoyl-ACP:malonyl-[acyl-carrier-protein] C-acyltransferase (decarboxylating) (EC 2.3.1.0), encoded by (644042_._3_._peg_._1409 or 644042_._3_._peg_._524) and 644042_._3_._peg_._1413.
- NADPH + H+ + 15-methyl-3-oxo-hexa-decanoyl-ACP => NADP + 15-methyl-3-hydroxy-hexa-decanoyl-ACP in the cytosol. 15-methyl-3-oxo-hexa-decanoyl-ACP:NADP+ oxidoreductase (EC 1.1.1.0), no gene assigned.
- 15-methyl-3-hydroxy-hexa-decanoyl-ACP => H2O + 15-methyl-trans-hexa-dec-2-enoyl-ACP in the cytosol. 15-methyl-3-hydroxy-hexa-decanoyl-ACP hydro-lyase (EC 4.2.1.0), no gene assigned.
- NADH + H+ + 15-methyl-trans-hexa-dec-2-enoyl-ACP => NAD + 15-methyl-hexa-decanoyl-ACP in the cytosol. 15-methyl-trans-hexa-dec-2-enoyl-ACP:NAD+ oxidoreductase (A-specific) (EC 1.3.1.0), encoded by 644042_._3_._peg_._1419.
- NADPH + H+ + 4-methyl-3-oxo-hexanoyl-ACP => NADP + 4-methyl-3-hydroxy-hexanoyl-ACP in the cytosol. 4-methyl-3-oxo-hexanoyl-ACP:NADP+ oxidoreductase (EC 1.1.1.0), no gene assigned.
- 4-methyl-3-hydroxy-hexanoyl-ACP => H2O + 4-methyl-trans-hex-2-enoyl-ACP in the cytosol. 4-methyl-3-hydroxy-hexanoyl-ACP hydro-lyase (EC 4.2.1.0), no gene assigned.
- NADH + H+ + 4-methyl-trans-hex-2-enoyl-ACP => NAD + 4-methyl-hexanoyl-ACP in the cytosol. 4-methyl-trans-hex-2-enoyl-ACP:NAD+ oxidoreductase (A-specific) (EC 1.3.1.0), encoded by 644042_._3_._peg_._1419.
- Malonyl-acyl-carrierprotein- + 4-methyl-hexanoyl-ACP => CO2 + ACP + 6-methyl-3-oxo-octanoyl-ACP in the cytosol. 4-methyl-hexanoyl-ACP:malonyl-[acyl-carrier-protein] C-acyltransferase (decarboxylating) (EC 2.3.1.0), encoded by (644042_._3_._peg_._1409 or 644042_._3_._peg_._524) and 644042_._3_._peg_._1413.
- NADPH + H+ + 6-methyl-3-oxo-octanoyl-ACP => NADP + 6-methyl-3-hydroxy-octanoyl-ACP in the cytosol. 6-methyl-3-oxo-octanoyl-ACP:NADP+ oxidoreductase (EC 1.1.1.0), no gene assigned.
- 6-methyl-3-hydroxy-octanoyl-ACP => H2O + 6-methyl-trans-oct-2-enoyl-ACP in the cytosol. 6-methyl-3-hydroxy-octanoyl-ACP hydro-lyase (EC 4.2.1.0), no gene assigned.
- NADH + H+ + 6-methyl-trans-oct-2-enoyl-ACP => NAD + 6-methyl-octanoyl-ACP in the cytosol. 6-methyl-trans-oct-2-enoyl-ACP:NAD+ oxidoreductase (A-specific) (EC 1.3.1.0), encoded by 644042_._3_._peg_._1419.
- Malonyl-acyl-carrierprotein- + 6-methyl-octanoyl-ACP => CO2 + ACP + 8-methyl-3-oxo-decanoyl-ACP in the cytosol. 6-methyl-octanoyl-ACP:malonyl-[acyl-carrier-protein] C-acyltransferase (decarboxylating) (EC 2.3.1.0), encoded by (644042_._3_._peg_._1409 or 644042_._3_._peg_._524) and 644042_._3_._peg_._1413.
- NADPH + H+ + 8-methyl-3-oxo-decanoyl-ACP => NADP + 8-methyl-3-hydroxy-decanoyl-ACP in the cytosol. 8-methyl-3-oxo-decanoyl-ACP:NADP+ oxidoreductase (EC 1.1.1.0), no gene assigned.
- 8-methyl-3-hydroxy-decanoyl-ACP => H2O + 8-methyl-trans-dec-2-enoyl-ACP in the cytosol. 8-methyl-3-hydroxy-decanoyl-ACP hydro-lyase (EC 4.2.1.0), no gene assigned.
- NADH + H+ + 8-methyl-trans-dec-2-enoyl-ACP => NAD + 8-methyl-decanoyl-ACP in the cytosol. 8-methyl-trans-dec-2-enoyl-ACP:NAD+ oxidoreductase (A-specific) (EC 1.3.1.0), encoded by 644042_._3_._peg_._1419.
- Malonyl-acyl-carrierprotein- + 8-methyl-decanoyl-ACP => CO2 + ACP + 10-methyl-3-oxo-dodecanoyl-ACP in the cytosol. 8-methyl-decanoyl-ACP:malonyl-[acyl-carrier-protein] C-acyltransferase (decarboxylating) (EC 2.3.1.0), encoded by (644042_._3_._peg_._1409 or 644042_._3_._peg_._524) and 644042_._3_._peg_._1413.
- NADPH + H+ + 10-methyl-3-oxo-dodecanoyl-ACP => NADP + 10-methyl-3-hydroxy-dodecanoyl-ACP in the cytosol. 10-methyl-3-oxo-dodecanoyl-ACP:NADP+ oxidoreductase (EC 1.1.1.0), no gene assigned.
- 10-methyl-3-hydroxy-dodecanoyl-ACP => H2O + 10-methyl-trans-dodec-2-enoyl-ACP in the cytosol. 10-methyl-3-hydroxy-dodecanoyl-ACP hydro-lyase (EC 4.2.1.0), no gene assigned.
- NADH + H+ + 10-methyl-trans-dodec-2-enoyl-ACP => NAD + 10-methyl-dodecanoyl-ACP in the cytosol. 10-methyl-trans-dodec-2-enoyl-ACP:NAD+ oxidoreductase (A-specific) (EC 1.3.1.0), encoded by 644042_._3_._peg_._1419.
- Malonyl-acyl-carrierprotein- + 10-methyl-dodecanoyl-ACP => CO2 + ACP + 12-methyl-3-oxo-tetra-decanoyl-ACP in the cytosol. 10-methyl-dodecanoyl-ACP:malonyl-[acyl-carrier-protein] C-acyltransferase (decarboxylating) (EC 2.3.1.0), encoded by (644042_._3_._peg_._1409 or 644042_._3_._peg_._524) and 644042_._3_._peg_._1413.
- NADPH + H+ + 12-methyl-3-oxo-tetra-decanoyl-ACP => NADP + 12-methyl-3-hydroxy-tetra-decanoyl-ACP in the cytosol. 12-methyl-3-oxo-tetra-decanoyl-ACP:NADP+ oxidoreductase (EC 1.1.1.0), no gene assigned.
- 12-methyl-3-hydroxy-tetra-decanoyl-ACP => H2O + 12-methyl-trans-tetra-dec-2-enoyl-ACP in the cytosol. 12-methyl-3-hydroxy-tetra-decanoyl-ACP hydro-lyase (EC 4.2.1.0), no gene assigned.